Pentose phosphate pathway in an organism or community that the file does not name
Subsystem of acIII-FNE-F8_SEED_model (celawson87/reverseEcology), a genome-scale metabolic model of an organism or community that the file does not name. It holds 11 reactions and 17 genes.
The model file names no subsystems; reactions are grouped by the subsystem or pathway that their identifiers have in BiGG, VMH, KEGG or MetaCyc, so a group may be only a fragment of its pathway.

1. ATP:D-ribose 5-phosphotransferase (rxn00772_c0), EC 2.7.1.15
   D-Ribose + ATP ⇌ ADP + ribose-5-phosphate  (cytosol_0)
   Genes: acIII-FNE-F8_CDS_3224

2. Sedoheptulose-7-phosphate:D-glyceraldehyde-3-phosphate (rxn01200_c0), EC 2.2.1.1
   Sedoheptulose7-phosphate + Glyceraldehyde3-phosphate ⇌ D-Xylulose5-phosphate + ribose-5-phosphate  (cytosol_0)
   Genes: acIII-FNE-F8_CDS_3836 or acIII-FNE-F8_CDS_4739 or acIII-FNE-F8_CDS_4738

3. ATP:D-ribose-5-phosphate pyrophosphotransferase (rxn00770_c0), EC 2.7.6.1
   ATP + ribose-5-phosphate ⇌ AMP + PRPP  (cytosol_0)
   Genes: acIII-FNE-F8_CDS_4654

4. D-Ribose-5-phosphate ketol-isomerase (rxn00777_c0), EC 5.3.1.6
   ribose-5-phosphate ⇌ D-Ribulose5-phosphate  (cytosol_0)
   Genes: acIII-FNE-F8_CDS_3256 or acIII-FNE-F8_CDS_2631 or acIII-FNE-F8_CDS_3862 or acIII-FNE-F8_CDS_4122

5. D-Ribulose-5-phosphate 3-epimerase (rxn01116_c0), EC 5.1.3.1
   D-Ribulose5-phosphate ⇌ D-Xylulose5-phosphate  (cytosol_0)
   Genes: acIII-FNE-F8_CDS_3718

6. Deoxyribokinase (rxn01987_c0), EC 2.7.1.15
   deoxyribose-5-phosphate + ADP ⇌ ATP + Thyminose  (cytosol_0)
   Genes: acIII-FNE-F8_CDS_3224

7. D-Gluconate:(acceptor) 2-oxidoreductase (rxn01279_c0), EC 1.1.99.3
   FAD + GLCN ⇌ 2-Dehydro-D-gluconate + FADH2  (cytosol_0)
   Genes: acIII-FNE-F8_CDS_4682 or acIII-FNE-F8_CDS_4661

8. 2-Deoxy-D-ribose-5-phosphate acetaldehyde-lyase (rxn00784_c0), EC 4.1.2.4
   deoxyribose-5-phosphate ⇌ Glyceraldehyde3-phosphate + Acetaldehyde  (cytosol_0)
   Genes: acIII-FNE-F8_CDS_3946

9. Sedoheptulose-7-phosphate:D-glyceraldehyde-3-phosphate (rxn01333_c0), EC 2.2.1.2
   Sedoheptulose7-phosphate + Glyceraldehyde3-phosphate ⇌ D-Erythrose4-phosphate + D-fructose-6-phosphate  (cytosol_0)
   Genes: acIII-FNE-F8_CDS_3529

10. ATP:D-Gluconate 6-phosphotransferase (rxn01275_c0), EC 2.7.1.12
   ATP + GLCN ⇌ 6-Phospho-D-gluconate + ADP  (cytosol_0)
   Genes: acIII-FNE-F8_CDS_4389 or acIII-FNE-F8_CDS_4696

11. 6-Phospho-D-gluconate:NADP+ 2-oxidoreductase (decarboxylating) (rxn01115_c0), EC 1.1.1.44
   NADP + 6-Phospho-D-gluconate → CO2 + D-Ribulose5-phosphate + NADPH  (cytosol_0)
   Genes: acIII-FNE-F8_CDS_4695

Genes: acIII-FNE-F8_CDS_3836, acIII-FNE-F8_CDS_4739, acIII-FNE-F8_CDS_4738, acIII-FNE-F8_CDS_3529, acIII-FNE-F8_CDS_3718, acIII-FNE-F8_CDS_3224, acIII-FNE-F8_CDS_4682, acIII-FNE-F8_CDS_4661, acIII-FNE-F8_CDS_4654, acIII-FNE-F8_CDS_3256, acIII-FNE-F8_CDS_2631, acIII-FNE-F8_CDS_3862, acIII-FNE-F8_CDS_4122, acIII-FNE-F8_CDS_3946, acIII-FNE-F8_CDS_4695, acIII-FNE-F8_CDS_4389, acIII-FNE-F8_CDS_4696